# Carbon metabolism - Olivibacter sp. LS-1
KEGG pathway oli01200
Organism: Olivibacter sp. LS-1 (Prokaryotes > Bacteria > Bacteroidota > Olivibacter)
Genes are placed on KEGG's reference pathway by orthology. The organism may not use every step.
Class: Pathway map

Carbon metabolism is the most basic aspect of life. This map presents an overall view of central carbon metabolism, where the number of carbons is shown for each compound denoted by a circle, excluding a cofactor (CoA, CoM, THF, or THMPT) that is replaced by an asterisk. The map contains carbon utilization pathways of glycolysis (map00010), pentose phosphate pathway (map00030), and citrate cycle (map00020), and six known carbon fixation pathways (map00710 and map00720) as well as some pathways of methane metabolism (map00680). The six carbon fixation pathways are: (1) reductive pentose phosphate cycle (Calvin cycle) in plants and cyanobacteria that perform oxygenic photosynthesis, (2) reductive citrate cycle in photosynthetic green sulfur bacteria and some chemolithoautotrophs, (3) 3-hydroxypropionate bi-cycle in photosynthetic green nonsulfur bacteria, two variants of 4-hydroxybutyrate pathways in Crenarchaeota called (4) hydroxypropionate-hydroxybutyrate cycle and (5) dicarboxylate-hydroxybutyrate cycle, and (6) reductive acetyl-CoA pathway in methanogenic bacteria.

## Pentose phosphate pathway (Pentose phosphate cycle) (module M00004, complete in this genome)
1) beta-D-Glucose 6-phosphate => D-Glucono-1,5-lactone 6-phosphate. beta-D-Glucose 6-phosphate + NADP+ <=> D-Glucono-1,5-lactone 6-phosphate + NADPH + H+ (R02736, EC 1.1.1.363, 1.1.1.49). Catalysed by glucose-6-phosphate 1-dehydrogenase: zwf (FKG96_18855). Alternatively: beta-D-Glucose 6-phosphate + NAD+ <=> D-Glucono-1,5-lactone 6-phosphate + NADH + H+ (R10907, EC 1.1.1.363). Catalysed by glucose-6-phosphate 1-dehydrogenase: zwf.
2) D-Glucono-1,5-lactone 6-phosphate => 6-Phospho-D-gluconate. D-Glucono-1,5-lactone 6-phosphate + H2O <=> 6-Phospho-D-gluconate (R02035, EC 3.1.1.31). Catalysed by 6-phosphogluconolactonase: pgl (FKG96_18860); 6-phosphogluconolactonase: FKG96_05005.
3) 6-Phospho-D-gluconate => D-Ribulose 5-phosphate. 6-Phospho-D-gluconate + NADP+ <=> D-Ribulose 5-phosphate + CO2 + NADPH + H+ (R01528, EC 1.1.1.44). Catalysed by 6-phosphogluconate dehydrogenase: gndA (FKG96_18850). Alternatively: 6-Phospho-D-gluconate + NAD+ <=> D-Ribulose 5-phosphate + CO2 + NADH + H+ (R10221, EC 1.1.1.343). Catalysed by 6-phosphogluconate dehydrogenase: gndA.
4) D-Ribulose 5-phosphate <=> D-Xylulose 5-phosphate (R01529, EC 5.1.3.1). Catalysed by ribulose-phosphate 3-epimerase: FKG96_13245.
5) From the product of step 3: D-Ribulose 5-phosphate <=> D-Ribose 5-phosphate. D-Ribose 5-phosphate <=> D-Ribulose 5-phosphate (R01056, EC 5.3.1.6). Catalysed by ribose 5-phosphate isomerase B: FKG96_18845, rpiB (FKG96_24030).
6) D-Ribose 5-phosphate + D-Xylulose 5-phosphate <=> Sedoheptulose 7-phosphate + D-Glyceraldehyde 3-phosphate. Sedoheptulose 7-phosphate + D-Glyceraldehyde 3-phosphate <=> D-Ribose 5-phosphate + D-Xylulose 5-phosphate (R01641, EC 2.2.1.1). Catalysed by transketolase: tkt (FKG96_07990), FKG96_10445, FKG96_10450, FKG96_16750, FKG96_16755.
7) Sedoheptulose 7-phosphate + D-Glyceraldehyde 3-phosphate <=> D-Erythrose 4-phosphate + D-Fructose 6-phosphate (R08575, EC 2.2.1.2). Catalysed by transaldolase: tal (FKG96_07995), fsa (FKG96_13720).
8) D-Erythrose 4-phosphate + D-Xylulose 5-phosphate <=> D-Fructose 6-phosphate + D-Glyceraldehyde 3-phosphate. D-Fructose 6-phosphate + D-Glyceraldehyde 3-phosphate <=> D-Erythrose 4-phosphate + D-Xylulose 5-phosphate (R01067, EC 2.2.1.1). Catalysed by transketolase: tkt, FKG96_10445, FKG96_10450, FKG96_16750, FKG96_16755.
9) D-Fructose 6-phosphate <=> alpha-D-Glucose 6-phosphate. alpha-D-Glucose 6-phosphate <=> D-Fructose 6-phosphate (R13199, EC 5.3.1.9). Catalysed by glucose-6-phosphate isomerase: FKG96_00270.
10) alpha-D-Glucose 6-phosphate <=> beta-D-Glucose 6-phosphate (R02739, EC 5.3.1.9). Catalysed by glucose-6-phosphate isomerase: FKG96_00270.

## Glycolysis (Embden-Meyerhof pathway), glucose => pyruvate (module M00001, complete in this genome)
1) alpha-D-Glucose => alpha-D-Glucose 6-phosphate. ATP + alpha-D-Glucose <=> ADP + alpha-D-Glucose 6-phosphate (R01786, EC 2.7.1.2). Catalysed by glucokinase: glk (FKG96_23150); glucokinase: FKG96_06475.
2) alpha-D-Glucose 6-phosphate <=> D-Fructose 6-phosphate. Reaction R13199 (FKG96_00270), as in step 9 of module M00004.
3) D-Fructose 6-phosphate => D-Fructose 1,6-bisphosphate. ATP + D-Fructose 6-phosphate <=> ADP + D-Fructose 1,6-bisphosphate (R00756, EC 2.7.1.11). Catalysed by 6-phosphofructokinase 1: pfkA (FKG96_02260), pfkA (FKG96_16650); 6-phosphofructokinase 2: FKG96_18165.
4) D-Fructose 1,6-bisphosphate <=> Glycerone phosphate + D-Glyceraldehyde 3-phosphate (R01068, EC 4.1.2.13). Catalysed by fructose-bisphosphate aldolase, class II: fbaA (FKG96_17115).
5) Glycerone phosphate <=> D-Glyceraldehyde 3-phosphate. D-Glyceraldehyde 3-phosphate <=> Glycerone phosphate (R01015, EC 5.3.1.1). Catalysed by triosephosphate isomerase (TIM): FKG96_13025.
6) D-Glyceraldehyde 3-phosphate <=> 3-Phospho-D-glyceroyl phosphate. D-Glyceraldehyde 3-phosphate + Orthophosphate + NAD+ <=> 3-Phospho-D-glyceroyl phosphate + NADH + H+ (R01061, EC 1.2.1.12). Catalysed by glyceraldehyde 3-phosphate dehydrogenase (phosphorylating): FKG96_14075, gap (FKG96_16640), FKG96_22435, gap (FKG96_23020), gap (FKG96_24275).
7) 3-Phospho-D-glyceroyl phosphate <=> 3-Phospho-D-glycerate. ATP + 3-Phospho-D-glycerate <=> ADP + 3-Phospho-D-glyceroyl phosphate (R01512, EC 2.7.2.3). Catalysed by phosphoglycerate kinase: FKG96_24270.
8) 3-Phospho-D-glycerate <=> 2-Phospho-D-glycerate. 2-Phospho-D-glycerate <=> 3-Phospho-D-glycerate (R01518, EC 5.4.2.12). Catalysed by 2,3-bisphosphoglycerate-independent phosphoglycerate mutase: FKG96_12740.
9) 2-Phospho-D-glycerate <=> Phosphoenolpyruvate. 2-Phospho-D-glycerate <=> Phosphoenolpyruvate + H2O (R00658, EC 4.2.1.11). Catalysed by enolase 1/2/3: FKG96_25250.
10) Phosphoenolpyruvate => Pyruvate. ATP + Pyruvate <=> ADP + Phosphoenolpyruvate (R00200, EC 2.7.1.40). Catalysed by pyruvate kinase: pyk (FKG96_03715).

## Citrate cycle (TCA cycle, Krebs cycle) (module M00009, complete in this genome)
1) Acetyl-CoA + Oxaloacetate <=> Citrate. Citrate + CoA <=> Acetyl-CoA + H2O + Oxaloacetate (R00351, EC 2.3.3.1, 2.3.3.5). Catalysed by citrate synthase: FKG96_15365; 2-methylcitrate synthase: prpC (FKG96_17835).
2) Citrate => Isocitrate. Citrate <=> cis-Aconitate + H2O (R01325, EC 4.2.1.3). Catalysed by aconitate hydratase: FKG96_08215, acnA (FKG96_24175). Then: Isocitrate <=> cis-Aconitate + H2O (R01900, EC 4.2.1.3). Catalysed by aconitate hydratase: FKG96_08215, acnA. Alternatively: Citrate <=> Isocitrate (R01324, EC 4.2.1.3). Catalysed by aconitate hydratase: FKG96_08215, acnA.
3) Isocitrate => 2-Oxoglutarate. Isocitrate + NADP+ <=> Oxalosuccinate + NADPH + H+ (R01899, EC 1.1.1.42). Catalysed by isocitrate dehydrogenase: FKG96_13540, FKG96_25415. Then: Oxalosuccinate <=> 2-Oxoglutarate + CO2 (R00268, EC 1.1.1.42). Catalysed by isocitrate dehydrogenase: FKG96_13540, FKG96_25415. Alternatively: Isocitrate + NADP+ <=> 2-Oxoglutarate + CO2 + NADPH + H+ (R00267, EC 1.1.1.42). Catalysed by isocitrate dehydrogenase: FKG96_13540, FKG96_25415.
4) 2-Oxoglutarate + Enzyme N6-(lipoyl)lysine => [Dihydrolipoyllysine-residue succinyltransferase] S-succinyldihydrolipoyllysine. 2-Oxoglutarate + Thiamin diphosphate <=> 3-Carboxy-1-hydroxypropyl-ThPP + CO2 (R00621, EC 1.2.4.2). Catalysed by 2-oxoglutarate dehydrogenase E1 component: FKG96_05360. Then: 3-Carboxy-1-hydroxypropyl-ThPP + Enzyme N6-(lipoyl)lysine <=> [Dihydrolipoyllysine-residue succinyltransferase] S-succinyldihydrolipoyllysine + Thiamin diphosphate (R03316, EC 1.2.4.2). Catalysed by 2-oxoglutarate dehydrogenase E1 component: FKG96_05360. Alternatively: 2-Oxoglutarate + Enzyme N6-(lipoyl)lysine <=> [Dihydrolipoyllysine-residue succinyltransferase] S-succinyldihydrolipoyllysine + CO2 (R01700, EC 1.2.4.2). Catalysed by 2-oxoglutarate dehydrogenase E1 component: FKG96_05360.
5) [Dihydrolipoyllysine-residue succinyltransferase] S-succinyldihydrolipoyllysine => Succinyl-CoA + Enzyme N6-(dihydrolipoyl)lysine. Succinyl-CoA + Enzyme N6-(dihydrolipoyl)lysine <=> CoA + [Dihydrolipoyllysine-residue succinyltransferase] S-succinyldihydrolipoyllysine (R02570, EC 2.3.1.61). Catalysed by 2-oxoglutarate dehydrogenase E2 component (dihydrolipoamide succinyltransferase): odhB (FKG96_05365), FKG96_09740.
6) Enzyme N6-(dihydrolipoyl)lysine => Enzyme N6-(lipoyl)lysine. Enzyme N6-(dihydrolipoyl)lysine + NAD+ <=> Enzyme N6-(lipoyl)lysine + NADH + H+ (R07618, EC 1.8.1.4). Catalysed by dihydrolipoyl dehydrogenase: lpdA (FKG96_05390), lpdA (FKG96_14980).
7) Succinyl-CoA <=> Succinate. ATP + Succinate + CoA <=> ADP + Orthophosphate + Succinyl-CoA (R00405, EC 6.2.1.5). Catalysed by succinyl-CoA synthetase alpha subunit: sucD (FKG96_09120); succinyl-CoA synthetase beta subunit: sucC (FKG96_14480). Alternatively: Succinyl-CoA + Acetate <=> Acetyl-CoA + Succinate (R10343, EC 2.8.3.18). Catalysed by succinyl-CoA:acetate CoA-transferase: FKG96_05495.
8) Succinate <=> Fumarate. Quinone + Succinate <=> Hydroquinone + Fumarate (R02164, EC 1.3.5.1). Catalysed by succinate dehydrogenase flavoprotein subunit: FKG96_03955; succinate dehydrogenase iron-sulfur subunit: FKG96_03950; succinate dehydrogenase cytochrome b subunit: FKG96_03960, FKG96_22010.
9) Fumarate <=> (S)-Malate. (S)-Malate <=> Fumarate + H2O (R01082, EC 4.2.1.2). Catalysed by fumarate hydratase, class II: fumC (FKG96_04560).
10) (S)-Malate => Oxaloacetate. (S)-Malate + NAD+ <=> Oxaloacetate + NADH + H+ (R00342, EC 1.1.1.37). Catalysed by malate dehydrogenase: mdh (FKG96_16840). Alternatively: (S)-Malate + Quinone <=> Oxaloacetate + Hydroquinone (R00361, EC 1.1.5.4). Catalysed by malate dehydrogenase (quinone): FKG96_08285.

## Methylcitrate cycle (module M00982, complete in this genome)
1) Oxaloacetate + Propanoyl-CoA <=> 2-Methylcitrate. 2-Methylcitrate + CoA <=> Propanoyl-CoA + Oxaloacetate + H2O (R00931, EC 2.3.3.5). Catalysed by 2-methylcitrate synthase: prpC.
2) 2-Methylcitrate => 2-Methyl-trans-aconitate. Reaction R11263. No gene is listed for this step.
3) 2-Methyl-trans-aconitate => (Z)-But-2-ene-1,2,3-tricarboxylate. Reaction R11264. No gene is listed for this step.
- Alternative to steps 2-3: 2-Methylcitrate => (Z)-But-2-ene-1,2,3-tricarboxylate. 2-Methylcitrate <=> (Z)-But-2-ene-1,2,3-tricarboxylate + H2O (R04424, EC 4.2.1.79). Catalysed by 2-methylcitrate dehydratase: FKG96_17840.
4) (Z)-But-2-ene-1,2,3-tricarboxylate <=> (2S,3R)-3-Hydroxybutane-1,2,3-tricarboxylate. (2S,3R)-3-Hydroxybutane-1,2,3-tricarboxylate <=> (Z)-But-2-ene-1,2,3-tricarboxylate + H2O (R04425, EC 4.2.1.99). Catalysed by aconitate hydratase A / 2-methylisocitrate dehydratase: FKG96_08215, acnA.
5) (2S,3R)-3-Hydroxybutane-1,2,3-tricarboxylate <=> Succinate. (2S,3R)-3-Hydroxybutane-1,2,3-tricarboxylate <=> Pyruvate + Succinate (R00409, EC 4.1.3.30). Catalysed by methylisocitrate lyase: prpB (FKG96_17830).
6) Succinate <=> Fumarate. Reaction R02164 (FKG96_03955, FKG96_03950, FKG96_03960, FKG96_22010), as in step 8 of module M00009.
7) Fumarate <=> (S)-Malate. Reaction R01082 (fumC), as in step 9 of module M00009.
8) (S)-Malate => Oxaloacetate. Reaction R00342 (mdh), as in step 10 of module M00009. Alternatively: Reaction R00361 (FKG96_08285), as in step 10 of module M00009.

## Glycine cleavage system (module M00621, complete in this genome)
1) Glycine + Lipoylprotein <=> [Protein]-S8-aminomethyldihydrolipoyllysine + CO2 (R03425, EC 1.4.4.2). Catalysed by glycine cleavage system P protein (glycine dehydrogenase): gcvP (FKG96_07285).
2) [Protein]-S8-aminomethyldihydrolipoyllysine + Tetrahydrofolate <=> Dihydrolipoylprotein + 5,10-Methylenetetrahydrofolate + Ammonia (R04125, EC 2.1.2.10). Catalysed by glycine cleavage system T protein (aminomethyltransferase): gcvT (FKG96_02780).
3) Dihydrolipoylprotein => Lipoylprotein. Dihydrolipoylprotein + NAD+ <=> Lipoylprotein + NADH + H+ (R03815, EC 1.8.1.4). Catalysed by dihydrolipoyl dehydrogenase: lpdA.
4) From the substrate of step 2: Glycine + Tetrahydrofolate => Ammonia + 5,10-Methylenetetrahydrofolate. Glycine + Tetrahydrofolate + NAD+ <=> 5,10-Methylenetetrahydrofolate + Ammonia + CO2 + NADH + H+ (R01221, EC 1.4.1.27). Catalysed by glycine cleavage system P protein (glycine dehydrogenase): gcvP; dihydrolipoyl dehydrogenase: lpdA; glycine cleavage system T protein (aminomethyltransferase): gcvT; glycine cleavage system H protein: gcvH (FKG96_08020).

## Cysteine biosynthesis, serine => cysteine (module M00021, complete in this genome)
1) L-Serine => O-Acetyl-L-serine. L-Serine + Acetyl-CoA <=> O-Acetyl-L-serine + CoA (R00586, EC 2.3.1.30). Catalysed by serine O-acetyltransferase: FKG96_05955, FKG96_07020, FKG96_17750.
2) O-Acetyl-L-serine + Hydrogen sulfide => L-Cysteine. O-Acetyl-L-serine + Hydrogen sulfide <=> L-Cysteine + Acetate (R00897, EC 2.5.1.47). Catalysed by cysteine synthase: FKG96_20960.

## Reductive pentose phosphate cycle (Calvin cycle) (module M00165, partly present)
1) CO2 + D-Ribulose 1,5-bisphosphate => 3-Phospho-D-glycerate. Reaction R00024. No gene is listed for this step.
2) 3-Phospho-D-glycerate <=> 3-Phospho-D-glyceroyl phosphate. Reaction R01512 (FKG96_24270), as in step 7 of module M00001.
3) 3-Phospho-D-glyceroyl phosphate <=> D-Glyceraldehyde 3-phosphate. Reaction R01061 (FKG96_14075, gap, FKG96_22435), as in step 6 of module M00001.
4) D-Glyceraldehyde 3-phosphate <=> Glycerone phosphate. Reaction R01015 (FKG96_13025), as in step 5 of module M00001.
5) D-Glyceraldehyde 3-phosphate + Glycerone phosphate <=> D-Fructose 1,6-bisphosphate. Reaction R01068 (fbaA), as in step 4 of module M00001.
6) D-Fructose 1,6-bisphosphate => D-Fructose 6-phosphate. D-Fructose 1,6-bisphosphate + H2O <=> D-Fructose 6-phosphate + Orthophosphate (R00762, EC 3.1.3.11). Catalysed by fructose-1,6-bisphosphatase I: FKG96_13525.
7) D-Fructose 6-phosphate + D-Glyceraldehyde 3-phosphate <=> D-Erythrose 4-phosphate + D-Xylulose 5-phosphate. Reaction R01067 (tkt, FKG96_10445, FKG96_10450, FKG96_16750, FKG96_16755), as in step 8 of module M00004.
8) D-Erythrose 4-phosphate + Glycerone phosphate => Sedoheptulose 1,7-bisphosphate. Sedoheptulose 1,7-bisphosphate <=> Glycerone phosphate + D-Erythrose 4-phosphate (R01829, EC 4.1.2.13). Catalysed by fructose-bisphosphate aldolase, class II: fbaA.
9) From the product of step 7: D-Erythrose 4-phosphate + D-Fructose 6-phosphate <=> Sedoheptulose 7-phosphate + D-Glyceraldehyde 3-phosphate. Reaction R08575 (tal, fsa), as in step 7 of module M00004.
10) From the product of step 8: Sedoheptulose 1,7-bisphosphate => Sedoheptulose 7-phosphate. Reaction R01845. No gene is listed for this step.
11) Sedoheptulose 7-phosphate + D-Glyceraldehyde 3-phosphate <=> D-Ribose 5-phosphate + D-Xylulose 5-phosphate. Reaction R01641 (tkt, FKG96_10445, FKG96_10450, FKG96_16750, FKG96_16755), as in step 6 of module M00004.
12) D-Ribose 5-phosphate <=> D-Ribulose 5-phosphate. Reaction R01056 (FKG96_18845, rpiB), as in step 5 of module M00004.
13) From the product of step 11: D-Xylulose 5-phosphate <=> D-Ribulose 5-phosphate. Reaction R01529 (FKG96_13245), as in step 4 of module M00004.
14) D-Ribulose 5-phosphate => D-Ribulose 1,5-bisphosphate. Reaction R01523. No gene is listed for this step.

## Semi-phosphorylative Entner-Doudoroff pathway, gluconate => glycerate-3P (module M00308, partly present)
1) D-Gluconic acid => 2-Dehydro-3-deoxy-D-gluconate. Reaction R01538. No gene is listed for this step.
2) 2-Dehydro-3-deoxy-D-gluconate => 2-Dehydro-3-deoxy-6-phospho-D-gluconate. ATP + 2-Dehydro-3-deoxy-D-gluconate <=> ADP + 2-Dehydro-3-deoxy-6-phospho-D-gluconate (R01541, EC 2.7.1.45). Catalysed by 2-dehydro-3-deoxygluconokinase: FKG96_26400.
3) 2-Dehydro-3-deoxy-6-phospho-D-gluconate <=> D-Glyceraldehyde 3-phosphate + Pyruvate (R05605, EC 4.1.2.14). Catalysed by 2-dehydro-3-deoxyphosphogluconate aldolase / (4S)-4-hydroxy-2-oxoglutarate aldolase: FKG96_20835, FKG96_26405.
4) D-Glyceraldehyde 3-phosphate <=> 3-Phospho-D-glyceroyl phosphate. Reaction R01061 (FKG96_14075, gap, FKG96_22435), as in step 6 of module M00001.
5) 3-Phospho-D-glyceroyl phosphate <=> 3-Phospho-D-glycerate. Reaction R01512 (FKG96_24270), as in step 7 of module M00001.

## Serine biosynthesis, glycerate-3P => serine (module M00020, partly present)
1) 3-Phospho-D-glycerate => 3-Phosphonooxypyruvate. 3-Phospho-D-glycerate + NAD+ <=> 3-Phosphonooxypyruvate + NADH + H+ (R01513, EC 1.1.1.95). Catalysed by D-3-phosphoglycerate dehydrogenase / 2-oxoglutarate reductase: FKG96_00490, FKG96_13255, FKG96_23975, FKG96_25705.
2) 3-Phosphonooxypyruvate => O-Phospho-L-serine. O-Phospho-L-serine + 2-Oxoglutarate <=> 3-Phosphonooxypyruvate + L-Glutamate (R04173, EC 2.6.1.52). Catalysed by phosphoserine aminotransferase: serC (FKG96_13250).
3) O-Phospho-L-serine => L-Serine. Reaction R00582. No gene is listed for this step.

## C4-dicarboxylic acid cycle, phosphoenolpyruvate carboxykinase type (module M00170, partly present)
1) Phosphoenolpyruvate => Oxaloacetate. Orthophosphate + Oxaloacetate <=> H2O + Phosphoenolpyruvate + CO2 (R00345, EC 4.1.1.31). Catalysed by phosphoenolpyruvate carboxylase: FKG96_13635.
2) Oxaloacetate <=> L-Aspartate. Reaction R00355. No gene is listed for this step.
3) L-Aspartate <=> Oxaloacetate. Reaction R00355. No gene is listed for this step.
4) Oxaloacetate => Phosphoenolpyruvate. ATP + Oxaloacetate <=> ADP + Phosphoenolpyruvate + CO2 (R00341, EC 4.1.1.49). Catalysed by phosphoenolpyruvate carboxykinase (ATP): pckA (FKG96_12885).

## Further reactions
- Acetyl-CoA => Malonyl-CoA. ATP + Acetyl-CoA + HCO3- <=> ADP + Orthophosphate + Malonyl-CoA (R00742, EC 6.4.1.2). Catalysed by acetyl-CoA carboxylase, biotin carboxylase subunit: accC (FKG96_24015); acetyl-CoA carboxylase carboxyl transferase subunit alpha: FKG96_08220; acetyl-CoA carboxylase carboxyl transferase subunit beta: FKG96_17120; acetyl-CoA carboxylase biotin carboxyl carrier protein: accB (FKG96_24010).
- Crotonoyl-CoA <=> (S)-3-Hydroxybutanoyl-CoA. (S)-3-Hydroxybutanoyl-CoA <=> Crotonoyl-CoA + H2O (R03026, EC 4.2.1.150). Catalysed by short-chain-enoyl-CoA hydratase: FKG96_00570.
- (S)-3-Hydroxybutanoyl-CoA <=> Acetoacetyl-CoA. (S)-3-Hydroxybutanoyl-CoA + NAD+ <=> Acetoacetyl-CoA + NADH + H+ (R01975, EC 1.1.1.35). Catalysed by 3-hydroxyacyl-CoA dehydrogenase: FKG96_24060.
- Acetoacetyl-CoA <=> Acetyl-CoA. 2 Acetyl-CoA <=> CoA + Acetoacetyl-CoA (R00238, EC 2.3.1.9). Catalysed by acetyl-CoA C-acetyltransferase: FKG96_09410.
- Pyruvate => Phosphoenolpyruvate. ATP + Pyruvate + H2O <=> AMP + Phosphoenolpyruvate + Orthophosphate (R00199, EC 2.7.9.2). Catalysed by pyruvate, water dikinase: ppsA (FKG96_18190).
- Hydrogen peroxide => Oxygen. 2 Hydrogen peroxide <=> Oxygen + 2 H2O (R00009, EC 1.11.1.6). Catalysed by catalase: FKG96_04610, FKG96_22065, FKG96_22955.
- Glycine => L-Serine. 5,10-Methylenetetrahydrofolate + Glycine + H2O <=> Tetrahydrofolate + L-Serine (R00945, EC 2.1.2.1). Catalysed by glycine hydroxymethyltransferase: FKG96_02625.
- Coenzyme M 7-mercaptoheptanoylthreonine-phosphate heterodisulfide => Coenzyme B + Coenzyme M. Coenzyme M 7-mercaptoheptanoylthreonine-phosphate heterodisulfide + Dihydromethanophenazine <=> Coenzyme B + Coenzyme M + Methanophenazine (R04540, EC 1.8.98.1). Catalysed by heterodisulfide reductase subunit D: FKG96_08805.
- Acetate => Acetyl-CoA. ATP + Acetate + CoA <=> AMP + Diphosphate + Acetyl-CoA (R00235, EC 6.2.1.1). Catalysed by acetyl-CoA synthetase: acs (FKG96_23465).
- 10-Formyltetrahydrofolate => 5,10-Methenyltetrahydrofolate. 5,10-Methenyltetrahydrofolate + H2O <=> 10-Formyltetrahydrofolate + H+ (R01655, EC 3.5.4.9). Catalysed by methylenetetrahydrofolate dehydrogenase (NADP+) / methenyltetrahydrofolate cyclohydrolase: FKG96_15035.
- 5,10-Methenyltetrahydrofolate => 5,10-Methylenetetrahydrofolate. 5,10-Methylenetetrahydrofolate + NADP+ <=> 5,10-Methenyltetrahydrofolate + NADPH (R01220, EC 1.5.1.5). Catalysed by methylenetetrahydrofolate dehydrogenase (NADP+) / methenyltetrahydrofolate cyclohydrolase: FKG96_15035.
- 5,10-Methylenetetrahydrofolate => 5-Methyltetrahydrofolate. 5-Methyltetrahydrofolate + NAD+ <=> 5,10-Methylenetetrahydrofolate + NADH + H+ (R07168, EC 1.5.1.54). Catalysed by methylenetetrahydrofolate reductase (NADH): metF (FKG96_25490).
- (S)-Malate <=> Pyruvate + CO2. (S)-Malate + NADP+ <=> Pyruvate + CO2 + NADPH + H+ (R00216, EC 1.1.1.40). Catalysed by malate dehydrogenase (oxaloacetate-decarboxylating)(NADP+): FKG96_07295.
- D-Ribose 5-phosphate <=> 5-Phospho-alpha-D-ribose 1-diphosphate. ATP + D-Ribose 5-phosphate <=> AMP + 5-Phospho-alpha-D-ribose 1-diphosphate (R01049, EC 2.7.6.1). Catalysed by ribose-phosphate pyrophosphokinase: FKG96_23345.
- 2-Oxoglutarate <=> L-Glutamate. L-Glutamate + NADP+ + H2O <=> 2-Oxoglutarate + Ammonia + NADPH + H+ (R00248, EC 1.4.1.3). Catalysed by glutamate dehydrogenase (NAD(P)+): FKG96_12720.
- Pyruvate => Acetyl-CoA. Pyruvate + CoA + NAD+ <=> Acetyl-CoA + CO2 + NADH + H+ (R00209, EC 1.2.1.104). Catalysed by pyruvate dehydrogenase E1 component subunit alpha: pdhA (FKG96_02690); pyruvate dehydrogenase E1 component subunit beta: FKG96_03495; dihydrolipoyl dehydrogenase: lpdA; pyruvate dehydrogenase E2 component (dihydrolipoyllysine-residue acetyltransferase): FKG96_02695.
- (S)-3-Hydroxybutanoyl-CoA <=> Acetoacetyl-CoA. (S)-3-Hydroxybutanoyl-CoA + NADP+ <=> Acetoacetyl-CoA + NADPH + H+ (R01976, EC 1.1.1.157). Catalysed by 3-hydroxybutyryl-CoA dehydrogenase: FKG96_13355.
- D-Glyceraldehyde 3-phosphate => 3-Phospho-D-glycerate. D-Glyceraldehyde 3-phosphate + NADP+ + H2O <=> 3-Phospho-D-glycerate + NADPH + H+ (R01058, EC 1.2.1.9). Catalysed by glyceraldehyde-3-phosphate dehydrogenase (NADP+): FKG96_15615.
- 2-Oxoglutarate => Succinyl-CoA. 2-Oxoglutarate + CoA + NAD+ <=> Succinyl-CoA + CO2 + NADH + H+ (R08549, EC 1.2.1.105). Catalysed by 2-oxoglutarate dehydrogenase E1 component: FKG96_05360; dihydrolipoyl dehydrogenase: lpdA; 2-oxoglutarate dehydrogenase E2 component (dihydrolipoamide succinyltransferase): odhB, FKG96_09740.
- alpha-D-Glucose 6-phosphate <=> beta-D-Fructose 6-phosphate (R02740, EC 5.3.1.9). Catalysed by glucose-6-phosphate isomerase: FKG96_00270.
- L-Serine => Ammonia + Pyruvate. L-Serine <=> Pyruvate + Ammonia (R00220, EC 4.3.1.17, 4.3.1.19). Catalysed by L-serine dehydratase: FKG96_00305; threonine dehydratase: ilvA (FKG96_08405).
- D-Gluconic acid => 6-Phospho-D-gluconate. ATP + D-Gluconic acid <=> ADP + 6-Phospho-D-gluconate (R01737, EC 2.7.1.12). Catalysed by gluconokinase: FKG96_20680.
- Links beta-D-Glucose and D-Glucono-1,5-lactone. beta-D-Glucose + NAD+ <=> D-Glucono-1,5-lactone + NADH + H+ (R01520, EC 1.1.1.47). Catalysed by glucose 1-dehydrogenase: FKG96_13690.
- D-Glucono-1,5-lactone => D-Gluconic acid. D-Glucono-1,5-lactone + H2O <=> D-Gluconic acid (R01519, EC 3.1.1.17). Catalysed by gluconolactonase: FKG96_03210, FKG96_17325.
- Links beta-D-Glucose and D-Glucono-1,5-lactone. beta-D-Glucose + NADP+ <=> D-Glucono-1,5-lactone + NADPH + H+ (R01521, EC 1.1.1.47). Catalysed by glucose 1-dehydrogenase: FKG96_13690.

## Modules complete in this genome
- Cysteine biosynthesis, serine => cysteine (M00021)
- Citrate cycle, first carbon oxidation, oxaloacetate => 2-oxoglutarate (M00010)
- Citrate cycle, second carbon oxidation, 2-oxoglutarate => oxaloacetate (M00011)
- Glycolysis, core module involving three-carbon compounds (M00002)
- Pentose phosphate pathway (Pentose phosphate cycle) (M00004)
- PRPP biosynthesis, ribose-5P => PRPP (M00005)
- Pentose phosphate pathway, oxidative phase, glucose-6P => ribulose-5P (M00006)
- Glycolysis (Embden-Meyerhof pathway), glucose => pyruvate (M00001)
- Pentose phosphate pathway, non-oxidative phase, fructose-6P => ribose-5P (M00007)
- Citrate cycle (TCA cycle, Krebs cycle) (M00009)
- Glycine cleavage system (M00621)
- CAM (Crassulacean acid metabolism), dark (M00168)
- Pyruvate oxidation, pyruvate => acetyl-CoA (M00307)
- Methylcitrate cycle (M00982)
